De Novo Triacylglycerol Biosynthesis TG(24:0/24:1(15Z)/14:1(9Z)) (PW136390)

Organism: Mus musculus
Category: Metabolic
Propagated by homology from PW021242

Description:
A triglyceride (TG, triacylglycerol, TAG, or triacylglyceride) is an ester derived from glycerol and three fatty acids. Triglycerides are the main constituents of body fat in humans and other animals, as well as vegetable fat. They are also present in the blood to enable the bidirectional transference of adipose fat and blood glucose from the liver, and are a major component of human skin oils. (Wikipedia) De novo biosynthesis of triglycerides is also known as the phosphatidic acid pathway, and it is mainly associated with the liver and adipose tissue. All membrane-localized enzymes are coloured dark green in the image. First, dihydroxyacetone phosphate (or glycerone phosphate) from glycolysis is used by the cytosolic enzyme glycerol-3-phosphate dehydrogenase [NAD(+)] to synthesize sn-glycerol 3-phosphate. Second, the mitochondrial outer membrane enzyme glycerol-3-phosphate acyltransferase esterifies an acyl-group to the sn-1 position of sn-glycerol 3-phosphate to form 1-acyl-sn-glycerol 3-phosphate (lysophosphatidic acid or LPA). The next three steps are localized to the endoplasmic reticulum membrane. The enzyme 1-acyl-sn-glycerol-3-phosphate acyltransferase converts LPA into phosphatidic acid (1,2-diacyl-sn-glycerol 3-phosphate) by esterifying an acyl-group to the sn-2 position of the glycerol backbone. Next, magnesium-dependent phosphatidate phosphatase catalyzes the conversion of phosphatidic acid into diacylglycerol. Last, the enzyme diacylglycerol O-acyltransferase synthesizes triacylglycerol from diacylglycerol and a fatty acyl-CoA.

Proteins:
Glycerol-3-phosphate dehydrogenase [NAD(+)], cytoplasmic (Gpd1, P13707)

Metabolites:
Coenzyme A; DG(24:0/24:1(15Z)/0:0); Dihydroxyacetone phosphate; Glycerol 3-phosphate; Hydrogen Ion; LysoPA(24:0/0:0); Myristoleoyl-CoA; NAD; NADH; Nervonoyl-CoA; PA(24:0/24:1(15Z)); Phosphate; Tetracosanoyl-CoA  ; TG(24:0/24:1(15Z)/14:1(9Z)); Water

Reactions among these elements:
1. Dihydroxyacetone phosphate + NADH => Glycerol 3-phosphate + NAD; catalysed by Glycerol-3-phosphate dehydrogenase [NAD(+)], cytoplasmic (Gpd1)
2. Tetracosanoyl-CoA   + Glycerol 3-phosphate => Coenzyme A + LysoPA(24:0/0:0); catalysed by Glycerol-3-phosphate acyltransferase (Gpam)
3. LysoPA(24:0/0:0) + Nervonoyl-CoA => Coenzyme A + PA(24:0/24:1(15Z)); catalysed by 1-Acyl-sn-glycerol-3-phosphate acyltransferase (Agpat2)
4. PA(24:0/24:1(15Z)) + Water => DG(24:0/24:1(15Z)/0:0) + Phosphate; catalysed by Phosphatidate phosphatase (Lpin1)
5. DG(24:0/24:1(15Z)/0:0) + Myristoleoyl-CoA => TG(24:0/24:1(15Z)/14:1(9Z)) + Coenzyme A; catalysed by Diacylglycerol O-acyltransferase